Biosynthesis of cofactors - Peribacillus butanolivorans (part 2 of 2)
KEGG pathway pbut01240
Organism: Peribacillus butanolivorans (Prokaryotes > Bacteria > Bacilli > Peribacillus)
Projected from a reference pathway through KEGG orthologs, so not all of it need apply to this organism.

[Adenine ribonucleotide biosynthesis, IMP => ADP,ATP (module M00049, complete in this genome)]
(4) ADP => ATP. ATP + NDP <=> ADP + Nucleoside triphosphate (R00331, EC 2.7.4.6). Catalysed by nucleoside-diphosphate kinase: DTO10_02305.

[Lipoic acid biosynthesis, animals and bacteria, octanoyl-ACP => dihydrolipoyl-H => dihydrolipoyl-E2 (module M00883, complete in this genome)]
(1) Octanoyl-[acp] => [Glycine cleavage system H]-N6-octanoyl-L-lysine. Octanoyl-[acp] + Glycine cleavage system H <=> [Glycine cleavage system H]-N6-octanoyl-L-lysine + Acyl-carrier protein (R12428, EC 2.3.1.181). Catalysed by lipoyl(octanoyl) transferase: DTO10_03120.
(2) [Glycine cleavage system H]-N6-octanoyl-L-lysine => Dihydrolipoylprotein. [Glycine cleavage system H]-N6-octanoyl-L-lysine + [Fe-S] cluster scaffold protein carrying a [4Fe-4S]2+ cluster + 2 S-Adenosyl-L-methionine + 2 Reduced [2Fe-2S] ferredoxin + 8 H+ <=> Dihydrolipoylprotein + [Fe-S] cluster scaffold protein + 2 Hydrogen sulfide + 4 Fe2+ + 2 L-Methionine + 2 5'-Deoxyadenosine + 2 Oxidized [2Fe-2S] ferredoxin (R12424, EC 2.8.1.8). Catalysed by lipoyl synthase: lipA (DTO10_09500), lipA (DTO10_26165).
(3) Dihydrolipoylprotein => Enzyme N6-(dihydrolipoyl)lysine. Dihydrolipoylprotein + Lipoyl-carrier protein E2 <=> Glycine cleavage system H + Enzyme N6-(dihydrolipoyl)lysine (R12432, EC 2.3.1.204). Catalysed by lipoyl-[GcvH]:protein N-lipoyltransferase: DTO10_11000.

[Cobalamin biosynthesis, anaerobic, uroporphyrinogen III => sirohydrochlorin => cobyrinate a,c-diamide (module M00924, partly present)]
(1) Uroporphyrinogen III => Precorrin 2. Reaction R03194 (cobA), as in step 6 of module M00846.
(2) Precorrin 2 => Sirohydrochlorin. Reaction R03947 (DTO10_00270), as in step 7 of module M00846.
(3) Sirohydrochlorin => Cobalt-sirohydrochlorin. Sirohydrochlorin + Cobalt ion <=> Cobalt-sirohydrochlorin + 2 H+ (R05807, EC 4.99.1.3). Catalysed by sirohydrochlorin cobaltochelatase: DTO10_23960.
(4) Cobalt-sirohydrochlorin => Cobalt-factor III. Cobalt-sirohydrochlorin + S-Adenosyl-L-methionine <=> Cobalt-factor III + S-Adenosyl-L-homocysteine (R05808, EC 2.1.1.151). Catalysed by precorrin-2/cobalt-factor-2 C20-methyltransferase: cobI (DTO10_23985).
(5) Cobalt-factor III => Cobalt-precorrin 4. S-Adenosyl-L-methionine + Cobalt-factor III + Reduced acceptor <=> S-Adenosyl-L-homocysteine + Cobalt-precorrin 4 + Acceptor (R11580, EC 2.1.1.272). Catalysed by cobalt-factor III methyltransferase: cobJ (DTO10_23955).
(6) Cobalt-precorrin 4 => Cobalt-precorrin 5A. Cobalt-precorrin 4 + S-Adenosyl-L-methionine <=> Cobalt-precorrin 5A + S-Adenosyl-L-homocysteine (R05810, EC 2.1.1.271). Catalysed by precorrin-4/cobalt-precorrin-4 C11-methyltransferase: cobM (DTO10_23990).
(7) Cobalt-precorrin 5A => Cobalt-precorrin 5B. Cobalt-precorrin 5A + H2O <=> Cobalt-precorrin 5B + Acetaldehyde (R07772, EC 3.7.1.12). Catalysed by cobalt-precorrin 5A hydrolase: DTO10_23995.
(8) Cobalt-precorrin 5B => Cobalt-precorrin 6. Cobalt-precorrin 5B + S-Adenosyl-L-methionine <=> Cobalt-precorrin 6 + S-Adenosyl-L-homocysteine (R07773, EC 2.1.1.195). Catalysed by cobalt-precorrin-5B (C1)-methyltransferase: DTO10_23975.
(9) Cobalt-precorrin 6 => Cobalt-dihydro-precorrin 6. Cobalt-precorrin 6 + NADH + H+ <=> Cobalt-dihydro-precorrin 6 + NAD+ (R05812, EC 1.3.1.106). Catalysed by precorrin-6A/cobalt-precorrin-6A reductase: cobK (DTO10_23965).
(10) Cobalt-dihydro-precorrin 6 => Cobalt-precorrin 7. Cobalt-dihydro-precorrin 6 + S-Adenosyl-L-methionine <=> Cobalt-precorrin 7 + S-Adenosyl-L-homocysteine + CO2 (R07774, EC 2.1.1.196). Catalysed by precorrin-6B C5,15-methyltransferase / cobalt-precorrin-6B C5,C15-methyltransferase: DTO10_23980.
(11) Cobalt-precorrin 7 => Cobalt-precorrin 8. Cobalt-precorrin 7 + S-Adenosyl-L-methionine <=> Cobalt-precorrin 8 + S-Adenosyl-L-homocysteine (R07775, EC 2.1.1.289). Catalysed by precorrin-6B C5,15-methyltransferase / cobalt-precorrin-6B C5,C15-methyltransferase: DTO10_23980.
(12) Cobalt-precorrin 8 <=> Cobyrinate (R05814, EC 5.4.99.60). Catalysed by precorrin-8X/cobalt-precorrin-8 methylmutase: DTO10_23970.
(13) Cobyrinate => Cob(II)yrinate a,c diamide. Cobyrinate + 2 L-Glutamine + 2 ATP + 2 H2O <=> Cob(II)yrinate a,c diamide + 2 L-Glutamate + 2 ADP + 2 Orthophosphate (R05815, EC 6.3.5.11). Catalysed by cobyrinic acid a,c-diamide synthase: DTO10_24000.

[Heme biosynthesis, plants and bacteria, glutamate => heme (module M00121, partly present)]
(1) L-Glutamate => L-Glutamyl-tRNA(Glu). tRNA(Glu) + L-Glutamate + ATP <=> L-Glutamyl-tRNA(Glu) + Diphosphate + AMP (R05578, EC 6.1.1.24). Catalysed by nondiscriminating glutamyl-tRNA synthetase: DTO10_12245.
(2) L-Glutamyl-tRNA(Glu) => (S)-4-Amino-5-oxopentanoate. Reaction R04109 (DTO10_04515), as in step 1 of module M00926.
(3) (S)-4-Amino-5-oxopentanoate => 5-Aminolevulinate. Reaction R02272 (hemL, DTO10_15225), as in step 2 of module M00926.
(4) 5-Aminolevulinate => Porphobilinogen. Reaction R00036 (DTO10_04495), as in step 3 of module M00926.
(5) Porphobilinogen => Hydroxymethylbilane. Reaction R00084 (DTO10_04505), as in step 4 of module M00926.
(6) Hydroxymethylbilane => Uroporphyrinogen III. Reaction R03165 (DTO10_04500, DTO10_05565, cobA), as in step 5 of module M00926.
(7) Uroporphyrinogen III => Coproporphyrinogen III. Reaction R03197 (DTO10_18325), as in step 6 of module M00926.
(8) Coproporphyrinogen III => Protoporphyrinogen IX. Coproporphyrinogen III + 2 S-Adenosyl-L-methionine <=> Protoporphyrinogen IX + 2 CO2 + 2 L-Methionine + 2 5'-Deoxyadenosine (R06895, EC 1.3.98.3). Catalysed by oxygen-independent coproporphyrinogen III oxidase: DTO10_03585.
(9) Protoporphyrinogen IX => Protoporphyrin. Protoporphyrinogen IX + 3 Oxygen <=> Protoporphyrin + 3 Hydrogen peroxide (R03222, EC 1.3.3.4). Catalysed by protoporphyrinogen/coproporphyrinogen III oxidase: DTO10_12880.
(10) Protoporphyrin => Heme. Protoporphyrin + Fe2+ <=> Heme + 2 H+ (R00310, EC 4.98.1.1). Catalysed by protoporphyrin/coproporphyrin ferrochelatase: hemH.

[Thiamine biosynthesis, prokaryotes, AIR (+ DXP/glycine) => TMP/TPP (module M00895, partly present)]
(1) Sulfur-carrier protein => Adenylyl-[sulfur-carrier protein]. Sulfur-carrier protein + ATP <=> Adenylyl-[sulfur-carrier protein] + Diphosphate (R07459, EC 2.7.7.73). Catalysed by sulfur carrier protein ThiS adenylyltransferase: DTO10_11050, DTO10_24130.
(2) Adenylyl-[sulfur-carrier protein] => Thiocarboxy-[sulfur-carrier protein]. [Enzyme]-S-sulfanylcysteine + Adenylyl-[sulfur-carrier protein] + Reduced acceptor <=> AMP + Thiocarboxy-[sulfur-carrier protein] + [Enzyme]-cysteine + Acceptor (R07461, EC 2.8.1.4). Catalysed by tRNA uracil 4-sulfurtransferase: DTO10_05265.
(3) New starting compound: Glycine => Iminoglycine. Glycine + Oxygen <=> Iminoglycine + Hydrogen peroxide (R07463, EC 1.4.3.19). Catalysed by glycine oxidase: thiO (DTO10_24115).
(4) 1-Deoxy-D-xylulose 5-phosphate + Iminoglycine + Thiocarboxy-[sulfur-carrier protein] => 2-[(2R,5Z)-2-Carboxy-4-methylthiazol-5(2H)-ylidene]ethyl phosphate. 1-Deoxy-D-xylulose 5-phosphate + Iminoglycine + Thiocarboxy-[sulfur-carrier protein] <=> 2-[(2R,5Z)-2-Carboxy-4-methylthiazol-5(2H)-ylidene]ethyl phosphate + Sulfur-carrier protein + 2 H2O (R10247, EC 2.8.1.10). Catalysed by thiazole synthase: DTO10_24125.
(5) 2-[(2R,5Z)-2-Carboxy-4-methylthiazol-5(2H)-ylidene]ethyl phosphate <=> 2-(2-Carboxy-4-methylthiazol-5-yl)ethyl phosphate (R09977, EC 5.3.99.10). Catalysed by thiazole tautomerase (transcriptional regulator TenI): DTO10_24110.
(6) New starting compound: Aminoimidazole ribotide => 4-Amino-2-methyl-5-(phosphooxymethyl)pyrimidine. Aminoimidazole ribotide + S-Adenosyl-L-methionine <=> 4-Amino-2-methyl-5-(phosphooxymethyl)pyrimidine + 5'-Deoxyadenosine + L-Methionine + Formate + CO (R03472, EC 4.1.99.17). Catalysed by phosphomethylpyrimidine synthase: DTO10_15645.
(7) 4-Amino-2-methyl-5-(phosphooxymethyl)pyrimidine => 4-Amino-5-hydroxymethyl-2-methylpyrimidine diphosphate. ATP + 4-Amino-2-methyl-5-(phosphooxymethyl)pyrimidine <=> ADP + 4-Amino-5-hydroxymethyl-2-methylpyrimidine diphosphate (R04509, EC 2.7.4.7). Catalysed by hydroxymethylpyrimidine/phosphomethylpyrimidine kinase: thiD (DTO10_19160).
(8) 4-Amino-5-hydroxymethyl-2-methylpyrimidine diphosphate + 2-(2-Carboxy-4-methylthiazol-5-yl)ethyl phosphate => Thiamin monophosphate. 4-Amino-5-hydroxymethyl-2-methylpyrimidine diphosphate + 2-(2-Carboxy-4-methylthiazol-5-yl)ethyl phosphate <=> Thiamin monophosphate + Diphosphate + CO2 (R10712, EC 2.5.1.3). Catalysed by thiamine-phosphate pyrophosphorylase: thiE (DTO10_19150).
(9) Thiamin monophosphate => Thiamin diphosphate. Reaction R00617. No gene is listed for this step.

[Cobalamin biosynthesis, aerobic, uroporphyrinogen III => precorrin 2 => cobyrinate a,c-diamide (module M00925, partly present)]
(1) Uroporphyrinogen III => Precorrin 2. Reaction R03194 (cobA), as in step 6 of module M00846.
(2) Precorrin 2 => Precorrin 3A. S-Adenosyl-L-methionine + Precorrin 2 <=> S-Adenosyl-L-homocysteine + Precorrin 3A + H+ (R03948, EC 2.1.1.130). Catalysed by precorrin-2/cobalt-factor-2 C20-methyltransferase: cobI.
(3) Precorrin 3A => Precorrin 3B. Reaction R05217. No gene is listed for this step.
(4) Precorrin 3B => Precorrin 4. Reaction R05180. No gene is listed for this step.
(5) Precorrin 4 => Precorrin 5. S-Adenosyl-L-methionine + Precorrin 4 <=> S-Adenosyl-L-homocysteine + Precorrin 5 (R05181, EC 2.1.1.133). Catalysed by precorrin-4/cobalt-precorrin-4 C11-methyltransferase: cobM.
(6) Precorrin 5 => Precorrin 6X. Reaction R05219. No gene is listed for this step.
(7) Precorrin 6X => Precorrin 6Y. Precorrin 6Y + NADP+ <=> Precorrin 6X + NADPH + H+ (R05150, EC 1.3.1.54). Catalysed by precorrin-6A/cobalt-precorrin-6A reductase: cobK.
(8) Precorrin 6Y => Precorrin 8X. 2 S-Adenosyl-L-methionine + Precorrin 6Y <=> 2 S-Adenosyl-L-homocysteine + Precorrin 8X + CO2 (R05149, EC 2.1.1.132). Catalysed by precorrin-6B C5,15-methyltransferase / cobalt-precorrin-6B C5,C15-methyltransferase: DTO10_23980.
(9) Precorrin 8X <=> Hydrogenobyrinate (R05177, EC 5.4.99.61). Catalysed by precorrin-8X/cobalt-precorrin-8 methylmutase: DTO10_23970.
(10) Hydrogenobyrinate => Hydrogenobyrinate a,c diamide. Hydrogenobyrinate + 2 L-Glutamine + 2 ATP + 2 H2O <=> Hydrogenobyrinate a,c diamide + 2 Orthophosphate + 2 L-Glutamate + 2 ADP (R05224, EC 6.3.5.9). Catalysed by cobyrinic acid a,c-diamide synthase: DTO10_24000.
(11) Hydrogenobyrinate a,c diamide => Cob(II)yrinate a,c diamide. Reaction R05227. No gene is listed for this step.

[De novo pyrimidine biosynthesis, glutamine (+ PRPP) => UMP (module M00051, partly present)]
(1) L-Glutamine => Carbamoyl phosphate. 2 ATP + L-Glutamine + HCO3- + H2O <=> 2 ADP + Orthophosphate + L-Glutamate + Carbamoyl phosphate (R00575, EC 6.3.5.5). Catalysed by carbamoyl-phosphate synthase large subunit: DTO10_18605, DTO10_20210; carbamoyl-phosphate synthase small subunit: DTO10_18600, DTO10_20205.
(2) Carbamoyl phosphate => N-Carbamoyl-L-aspartate. Carbamoyl phosphate + L-Aspartate <=> Orthophosphate + N-Carbamoyl-L-aspartate (R01397, EC 2.1.3.2). Catalysed by aspartate carbamoyltransferase catalytic subunit: DTO10_20195.
(3) N-Carbamoyl-L-aspartate => (S)-Dihydroorotate. (S)-Dihydroorotate + H2O <=> N-Carbamoyl-L-aspartate (R01993, EC 3.5.2.3). Catalysed by dihydroorotase: DTO10_20200, DTO10_24375.
(4) (S)-Dihydroorotate => Orotate. (S)-Dihydroorotate + NAD+ <=> Orotate + H+ + NADH (R01869, EC 1.3.1.14). Catalysed by dihydroorotate dehydrogenase electron transfer subunit: DTO10_20215; dihydroorotate dehydrogenase (NAD+) catalytic subunit: DTO10_20220.
(5) Orotate + 5-Phospho-alpha-D-ribose 1-diphosphate => Orotidine 5'-phosphate. Orotidine 5'-phosphate + Diphosphate <=> Orotate + 5-Phospho-alpha-D-ribose 1-diphosphate (R01870, EC 2.4.2.10). Catalysed by orotate phosphoribosyltransferase: DTO10_20230.
(6) Orotidine 5'-phosphate => UMP. Orotidine 5'-phosphate <=> UMP + CO2 (R00965, EC 4.1.1.23). Catalysed by orotidine-5'-phosphate decarboxylase: DTO10_20225.

[NAD biosynthesis, tryptophan => quinolinate => NAD (module M00912, partly present)]
(1) L-Tryptophan => L-Formylkynurenine. L-Tryptophan + Oxygen <=> L-Formylkynurenine (R00678, EC 1.13.11.11). Catalysed by tryptophan 2,3-dioxygenase: kynA (DTO10_06325), kynA (DTO10_19020).
(2) L-Formylkynurenine => L-Kynurenine. L-Formylkynurenine + H2O <=> Formate + L-Kynurenine (R01959, EC 3.5.1.9). Catalysed by arylformamidase: kynB (DTO10_06330), kynB (DTO10_19025).
(3) L-Kynurenine => 3-Hydroxy-L-kynurenine. Reaction R01960. No gene is listed for this step.
(4) 3-Hydroxy-L-kynurenine => 3-Hydroxyanthranilate. 3-Hydroxy-L-kynurenine + H2O <=> 3-Hydroxyanthranilate + L-Alanine (R02668, EC 3.7.1.3). Catalysed by kynureninase: kynU (DTO10_06315), kynU (DTO10_19010).
(5) 3-Hydroxyanthranilate => 2-Amino-3-carboxymuconate semialdehyde. Reaction R02665. No gene is listed for this step.
(6) 2-Amino-3-carboxymuconate semialdehyde => Quinolinate. Quinolinate + H2O <=> 2-Amino-3-carboxymuconate semialdehyde (R04293). Non-enzymatic.
(7) Quinolinate => Nicotinate D-ribonucleotide. Reaction R03348 (DTO10_04335), as in step 3 of module M00115.
(8) Nicotinate D-ribonucleotide => Deamino-NAD+. Reaction R03005 (DTO10_03660, nadD), as in step 4 of module M00115.
(9) Deamino-NAD+ => NAD+. Reaction R00189 (DTO10_24620), as in step 5 of module M00115.

[C1-unit interconversion, prokaryotes (module M00140, partly present)]
(1) Tetrahydrofolate => 5,10-Methylenetetrahydrofolate. 5,10-Methylenetetrahydrofolate + Glycine + H2O <=> Tetrahydrofolate + L-Serine (R00945, EC 2.1.2.1). Catalysed by glycine hydroxymethyltransferase: DTO10_10720.
(2) 5,10-Methylenetetrahydrofolate <=> 5,10-Methenyltetrahydrofolate. 5,10-Methylenetetrahydrofolate + NADP+ <=> 5,10-Methenyltetrahydrofolate + NADPH (R01220, EC 1.5.1.5). Catalysed by methylenetetrahydrofolate dehydrogenase (NADP+) / methenyltetrahydrofolate cyclohydrolase: DTO10_03000.
(3) 5,10-Methenyltetrahydrofolate <=> 10-Formyltetrahydrofolate. 5,10-Methenyltetrahydrofolate + H2O <=> 10-Formyltetrahydrofolate + H+ (R01655, EC 3.5.4.9). Catalysed by methylenetetrahydrofolate dehydrogenase (NADP+) / methenyltetrahydrofolate cyclohydrolase: DTO10_03000.
(4) 10-Formyltetrahydrofolate => Tetrahydrofolate. Reaction R00943. No gene is listed for this step.

[Further reactions]
  2-Methoxy-6-all-trans-polyprenyl-1,4-benzoquinol => 5-Methoxy-2-methyl-3-(all-trans-polyprenyl)benzene-1,4-diol. S-Adenosyl-L-methionine + 2-Methoxy-6-all-trans-polyprenyl-1,4-benzoquinol <=> S-Adenosyl-L-homocysteine + 5-Methoxy-2-methyl-3-(all-trans-polyprenyl)benzene-1,4-diol (R09737, EC 2.1.1.201). Catalysed by demethylmenaquinone methyltransferase / 2-methoxy-6-polyprenyl-1,4-benzoquinol methylase: DTO10_02315.
  D-Fructose 6-phosphate => D-Mannose 6-phosphate. D-Mannose 6-phosphate <=> D-Fructose 6-phosphate (R00772, EC 5.3.1.8). Catalysed by mannose-6-phosphate isomerase: manA (DTO10_12600).
  D-Glucose 1-phosphate => UDP-glucose. UTP + D-Glucose 1-phosphate <=> Diphosphate + UDP-glucose (R00289, EC 2.7.7.9). Catalysed by UTP--glucose-1-phosphate uridylyltransferase: galU (DTO10_04020), galU (DTO10_07830), galU (DTO10_07985).
  UDP-glucose => UDP-glucuronate. UDP-glucose + H2O + 2 NAD+ <=> UDP-glucuronate + 2 NADH + 2 H+ (R00286, EC 1.1.1.22). Catalysed by UDPglucose 6-dehydrogenase: DTO10_03980, DTO10_18030.
  2-Oxo-3-hydroxy-4-phosphobutanoate <=> O-Phospho-4-hydroxy-L-threonine. O-Phospho-4-hydroxy-L-threonine + 2-Oxoglutarate <=> 2-Oxo-3-hydroxy-4-phosphobutanoate + L-Glutamate (R05085, EC 2.6.1.52). Catalysed by phosphoserine aminotransferase: DTO10_18285.
  Thiamin monophosphate => Thiamine. Thiamin monophosphate + H2O <=> Thiamine + Orthophosphate (R02135, EC 3.1.3.1). Catalysed by alkaline phosphatase: DTO10_09015, DTO10_10415.
  Thiamine => Thiamin diphosphate. ATP + Thiamine <=> AMP + Thiamin diphosphate (R00619, EC 2.7.6.2). Catalysed by thiamine pyrophosphokinase: DTO10_20315.
  (2R)-O-Phospho-3-sulfolactate => (2R)-3-Sulfolactate. (2R)-O-Phospho-3-sulfolactate + H2O <=> (2R)-3-Sulfolactate + Orthophosphate (R05789, EC 3.1.3.71). Catalysed by 2-phosphosulfolactate phosphatase: DTO10_19420.
  3-Aminopropanal => beta-Alanine. 3-Aminopropanal + NAD+ + H2O <=> beta-Alanine + NADH + H+ (R00904, EC 1.2.1.3). Catalysed by aldehyde dehydrogenase (NAD+): DTO10_00655, DTO10_17450, DTO10_19140.
  8-Amino-7-(carboxyamino)nonanoate => Dethiobiotin. 8-Amino-7-(carboxyamino)nonanoate + ATP <=> Dethiobiotin + ADP + Orthophosphate (R12934, EC 6.3.3.3). Catalysed by dethiobiotin synthetase: bioD.
  [Lipoyl-carrier protein E2]-N6-octanoyl-L-lysine => Enzyme N6-(dihydrolipoyl)lysine. [Lipoyl-carrier protein E2]-N6-octanoyl-L-lysine + [Fe-S] cluster scaffold protein carrying a [4Fe-4S]2+ cluster + 2 S-Adenosyl-L-methionine + 2 Reduced [2Fe-2S] ferredoxin + 8 H+ <=> Enzyme N6-(dihydrolipoyl)lysine + [Fe-S] cluster scaffold protein + 2 Hydrogen sulfide + 4 Fe2+ + 2 L-Methionine + 2 5'-Deoxyadenosine + 2 Oxidized [2Fe-2S] ferredoxin (R12423, EC 2.8.1.8). Catalysed by lipoyl synthase: lipA.
  D-Ribose 5-phosphate + D-Glyceraldehyde 3-phosphate + L-Glutamine => Pyridoxal phosphate. D-Ribose 5-phosphate + D-Glyceraldehyde 3-phosphate + L-Glutamine <=> Pyridoxal phosphate + L-Glutamate + 3 H2O + Orthophosphate (R10089, EC 4.3.3.6). Catalysed by pyridoxal 5'-phosphate synthase pdxS subunit: DTO10_00335; pyridoxal 5'-phosphate synthase pdxT subunit: DTO10_00330.
  Chorismate => 4-Amino-4-deoxychorismate. Chorismate + L-Glutamine <=> 4-Amino-4-deoxychorismate + L-Glutamate (R01716, EC 2.6.1.85). Catalysed by para-aminobenzoate synthetase / 4-amino-4-deoxychorismate lyase: pabB (DTO10_00350).
  4-Amino-4-deoxychorismate => 4-Aminobenzoate. 4-Amino-4-deoxychorismate <=> 4-Aminobenzoate + Pyruvate (R05553, EC 4.1.3.38). Catalysed by para-aminobenzoate synthetase / 4-amino-4-deoxychorismate lyase: pabB.
  Phylloquinone => Phylloquinol. Phylloquinone + NADH + H+ <=> Phylloquinol + NAD+ (R03816, EC 1.6.5.2). Catalysed by NAD(P)H dehydrogenase (quinone): DTO10_07555; NAD(P)H dehydrogenase (quinone): DTO10_15195; NAD(P)H dehydrogenase (quinone): DTO10_26430.
  Heme => Heme O. Heme + H2O + trans,trans-Farnesyl diphosphate <=> Heme O + Diphosphate (R07411, EC 2.5.1.141). Catalysed by heme o synthase: DTO10_19885.
  GTP => 7,8-Dihydroneopterin 3'-triphosphate. GTP + H2O <=> 7,8-Dihydroneopterin 3'-triphosphate + Formate (R00424, EC 3.5.4.16). Catalysed by GTP cyclohydrolase IA: folE.
  7,8-Dihydroneopterin 3'-triphosphate => 6-Pyruvoyltetrahydropterin. 7,8-Dihydroneopterin 3'-triphosphate <=> 6-Pyruvoyltetrahydropterin + Triphosphate (R04286, EC 4.2.3.12). Catalysed by 6-pyruvoyltetrahydropterin/6-carboxytetrahydropterin synthase: queD (DTO10_05820).
  4-Methyl-5-(2-phosphooxyethyl)thiazole + 4-Amino-5-hydroxymethyl-2-methylpyrimidine diphosphate => Thiamin monophosphate. 4-Amino-5-hydroxymethyl-2-methylpyrimidine diphosphate + 4-Methyl-5-(2-phosphooxyethyl)thiazole <=> Diphosphate + Thiamin monophosphate (R03223, EC 2.5.1.3). Catalysed by thiamine-phosphate pyrophosphorylase: thiE.
  Menaquinone => Menaquinol. Menaquinone + H+ + NADH <=> Menaquinol + NAD+ (R02964, EC 1.6.5.2). Catalysed by NAD(P)H dehydrogenase (quinone): DTO10_07555; NAD(P)H dehydrogenase (quinone): DTO10_15195; NAD(P)H dehydrogenase (quinone): DTO10_26430.
  NAD+ => NADP+. ATP + NAD+ <=> ADP + NADP+ (R00104, EC 2.7.1.23). Catalysed by NAD+ kinase: DTO10_05210, DTO10_18770.
  Dihydrofolate <=> Folate. Dihydrofolate + NAD+ <=> Folate + NADH + H+ (R02235, EC 1.5.1.3). Catalysed by dihydrofolate reductase: DTO10_01560.
  Folate => Tetrahydrofolate. Tetrahydrofolate + 2 NAD+ <=> Folate + 2 NADH + 2 H+ (R00937, EC 1.5.1.3). Catalysed by dihydrofolate reductase: DTO10_01560.
  Tetrahydrofolate <=> THF-L-glutamate. ATP + Tetrahydrofolate + L-Glutamate <=> ADP + Orthophosphate + THF-L-glutamate (R00942, EC 6.3.2.17). Catalysed by dihydrofolate synthase / folylpolyglutamate synthase: DTO10_04455.
  Folate => Tetrahydrofolate. Tetrahydrofolate + 2 NADP+ <=> Folate + 2 NADPH + 2 H+ (R00940, EC 1.5.1.3). Catalysed by dihydrofolate reductase: DTO10_01560.
  Dihydrofolate <=> Folate. Dihydrofolate + NADP+ <=> Folate + NADPH + H+ (R02236, EC 1.5.1.3). Catalysed by dihydrofolate reductase: DTO10_01560.
  UDP-glucuronate <=> UDP-D-galacturonate (R01385, EC 5.1.3.6). Catalysed by UDP-glucuronate 4-epimerase: DTO10_03975, DTO10_18040.
  Thiamine => 5-(2-Hydroxyethyl)-4-methylthiazole + 4-Amino-5-hydroxymethyl-2-methylpyrimidine. Thiamine + H2O <=> 4-Amino-5-hydroxymethyl-2-methylpyrimidine + 5-(2-Hydroxyethyl)-4-methylthiazole + H+ (R02133, EC 3.5.99.2). Catalysed by thiaminase (transcriptional activator TenA): tenA (DTO10_19170), tenA (DTO10_24090).
  4-Amino-5-hydroxymethyl-2-methylpyrimidine => 4-Amino-2-methyl-5-(phosphooxymethyl)pyrimidine. ATP + 4-Amino-5-hydroxymethyl-2-methylpyrimidine <=> ADP + 4-Amino-2-methyl-5-(phosphooxymethyl)pyrimidine (R03471, EC 2.7.1.49). Catalysed by hydroxymethylpyrimidine/phosphomethylpyrimidine kinase: thiD.
  5-(2-Hydroxyethyl)-4-methylthiazole => 4-Methyl-5-(2-phosphooxyethyl)thiazole. ATP + 5-(2-Hydroxyethyl)-4-methylthiazole <=> ADP + 4-Methyl-5-(2-phosphooxyethyl)thiazole (R04448, EC 2.7.1.50). Catalysed by hydroxyethylthiazole kinase: DTO10_19155.
  Enzyme N6-(dihydrolipoyl)lysine <=> Enzyme N6-(lipoyl)lysine. Enzyme N6-(dihydrolipoyl)lysine + NAD+ <=> Enzyme N6-(lipoyl)lysine + NADH + H+ (R07618, EC 1.8.1.4). Catalysed by dihydrolipoyl dehydrogenase: lpdA (DTO10_02925), lpdA (DTO10_17775), lpdA (DTO10_19720), lpdA (DTO10_25295), lpdA (DTO10_26155).
  Pyridoxal <=> Pyridoxal phosphate. ATP + Pyridoxal <=> ADP + Pyridoxal phosphate (R00174, EC 2.7.1.35). Catalysed by pyridoxine kinase: DTO10_11070.
  L-Methionine => S-Adenosyl-L-methionine. Orthophosphate + Diphosphate + S-Adenosyl-L-methionine <=> ATP + L-Methionine + H2O (R00177, EC 2.5.1.6). Catalysed by S-adenosylmethionine synthetase: DTO10_08460.
  Nicotinate => Nicotinate D-ribonucleotide. Nicotinate D-ribonucleotide + Diphosphate + ADP + Orthophosphate <=> Nicotinate + 5-Phospho-alpha-D-ribose 1-diphosphate + ATP + H2O + H+ (R01724, EC 6.3.4.21). Catalysed by nicotinate phosphoribosyltransferase: DTO10_24615.
  Cob(I)alamin => Cobamide coenzyme. ATP + Cob(I)alamin <=> Triphosphate + Cobamide coenzyme (R01492, EC 2.5.1.17). Catalysed by cob(I)alamin adenosyltransferase: DTO10_11135, DTO10_13635; cob(I)alamin adenosyltransferase: DTO10_24015.
  Pyridoxine <=> Pyridoxine phosphate. ATP + Pyridoxine <=> ADP + Pyridoxine phosphate (R01909, EC 2.7.1.35). Catalysed by pyridoxine kinase: DTO10_11070.
  3-(4-Hydroxyphenyl)pyruvate => Homogentisate. 3-(4-Hydroxyphenyl)pyruvate + Oxygen <=> Homogentisate + CO2 (R02521, EC 1.13.11.27). Catalysed by 4-hydroxyphenylpyruvate dioxygenase: hppD (DTO10_18000).
  L-Cysteine => [Enzyme]-S-sulfanylcysteine. [Enzyme]-cysteine + L-Cysteine <=> [Enzyme]-S-sulfanylcysteine + L-Alanine (R07460, EC 2.8.1.7). Catalysed by cysteine desulfurase: DTO10_03855, DTO10_04345, DTO10_05270.
  Reduced FMN => Dimethylbenzimidazole. Reduced FMN + Oxygen <=> Dimethylbenzimidazole + D-Erythrose 4-phosphate + H2O (R09083, EC 1.13.11.79). Catalysed by 5,6-dimethylbenzimidazole synthase: bluB (DTO10_14460).
  Octanoic acid => [Lipoyl-carrier protein E2]-N6-octanoyl-L-lysine. ATP + Octanoic acid + Lipoyl-carrier protein E2 <=> [Lipoyl-carrier protein E2]-N6-octanoyl-L-lysine + AMP + Diphosphate (R12429, EC 6.3.1.20). Catalysed by lipoate---protein ligase: DTO10_18350.
  7,8-Dihydrobiopterin => Tetrahydrobiopterin. Tetrahydrobiopterin + NADP+ <=> 7,8-Dihydrobiopterin + NADPH + H+ (R11765, EC 1.5.1.3). Catalysed by dihydrofolate reductase: DTO10_01560.
  THF-polyglutamate <=> THF-polyglutamate. ATP + THF-polyglutamate(n) + L-Glutamate <=> ADP + Orthophosphate + THF-polyglutamate(n+1) (R04241, EC 6.3.2.17). Catalysed by dihydrofolate synthase / folylpolyglutamate synthase: DTO10_04455.

[Modules complete in this genome]
  Riboflavin biosynthesis, plants and bacteria, GTP => riboflavin/FMN/FAD (M00125)
  Tetrahydrofolate biosynthesis, GTP => THF (M00126)
  Adenine ribonucleotide biosynthesis, IMP => ADP,ATP (M00049)
  Pyrimidine ribonucleotide biosynthesis, UMP => UDP/UTP,CDP/CTP (M00052)
  NAD biosynthesis, aspartate => quinolinate => NAD (M00115)
  Menaquinone biosynthesis, chorismate (+ polyprenyl-PP) => menaquinol (M00116)
  Pantothenate biosynthesis, valine/L-aspartate => pantothenate (M00119)
  Coenzyme A biosynthesis, pantothenate => CoA (M00120)
  Cobalamin biosynthesis, cobyrinate a,c-diamide => cobalamin (M00122)
  Biotin biosynthesis, pimeloyl-ACP/CoA => biotin (M00123)
  Pimeloyl-ACP biosynthesis, BioC-BioH pathway, malonyl-ACP => pimeloyl-ACP (M00572)
  Siroheme biosynthesis, glutamyl-tRNA => siroheme (M00846)
  Lipoic acid biosynthesis, animals and bacteria, octanoyl-ACP => dihydrolipoyl-H => dihydrolipoyl-E2 (M00883)
  Molybdenum cofactor biosynthesis, GTP => molybdenum cofactor (M00880)
  Heme biosynthesis, bacteria, glutamyl-tRNA => coproporphyrin III => heme (M00926)
  Pyridoxal phosphate biosynthesis, R5P + glyceraldehyde-3P + glutamine => pyridoxal-P (M00916)
